Pathway: Peptidoglycan biosynthesis - Cereibacter sphaeroides 2.4.1
KEGG pathway rsp00550
Organism: Cereibacter sphaeroides 2.4.1 (Prokaryotes > Bacteria > Alphaproteobacteria > Cereibacter)
Derived from the reference map by orthology, which does not show that the pathway is active here.
Class: Metabolism > Glycan biosynthesis and metabolism

Reactions:
* UDP-N-acetyl-alpha-D-glucosamine => UDP-N-acetyl-3-(1-carboxyvinyl)-D-glucosamine. Phosphoenolpyruvate + UDP-N-acetyl-alpha-D-glucosamine <=> UDP-N-acetyl-3-(1-carboxyvinyl)-D-glucosamine + Orthophosphate (R00660, EC 2.5.1.7). Catalysed by UDP-N-acetylglucosamine 1-carboxyvinyltransferase: RSP_0633.
* UDP-N-acetyl-3-(1-carboxyvinyl)-D-glucosamine => UDP-N-acetylmuramate. UDP-N-acetylmuramate + NAD+ <=> UDP-N-acetyl-3-(1-carboxyvinyl)-D-glucosamine + NADH + H+ (R03191, EC 1.3.1.98). Catalysed by UDP-N-acetylmuramate dehydrogenase: murB (RSP_2110).
* UDP-N-acetylmuramate => UDP-N-acetylmuramoyl-L-alanine. ATP + UDP-N-acetylmuramate + L-Alanine <=> ADP + Orthophosphate + UDP-N-acetylmuramoyl-L-alanine (R03193, EC 6.3.2.8). Catalysed by UDP-N-acetylmuramate--alanine ligase: murC (RSP_2108).
* UDP-N-acetylmuramoyl-L-alanine => UDP-N-acetylmuramoyl-L-alanyl-D-glutamate. ATP + UDP-N-acetylmuramoyl-L-alanine + D-Glutamate <=> ADP + Orthophosphate + UDP-N-acetylmuramoyl-L-alanyl-D-glutamate (R02783, EC 6.3.2.9). Catalysed by UDP-N-acetylmuramoylalanine--D-glutamate ligase: murD (RSP_2103).
* UDP-N-acetylmuramoyl-L-alanyl-gamma-D-glutamyl-L-lysine + D-Alanyl-D-alanine => UDPMurNAc(oyl-L-Ala-D-gamma-Glu-L-Lys-D-Ala-D-Ala). ATP + UDP-N-acetylmuramoyl-L-alanyl-gamma-D-glutamyl-L-lysine + D-Alanyl-D-alanine <=> ADP + Orthophosphate + UDPMurNAc(oyl-L-Ala-D-gamma-Glu-L-Lys-D-Ala-D-Ala) (R04573, EC 6.3.2.10). Catalysed by UDP-N-acetylmuramoyl-tripeptide--D-alanyl-D-alanine ligase: murF (RSP_2100).
* UDPMurNAc(oyl-L-Ala-D-gamma-Glu-L-Lys-D-Ala-D-Ala) + di-trans,poly-cis-Undecaprenyl phosphate => MurAc(oyl-L-Ala-D-gamma-Glu-L-Lys-D-Ala-D-Ala)-diphospho-undecaprenol. UDPMurNAc(oyl-L-Ala-D-gamma-Glu-L-Lys-D-Ala-D-Ala) + di-trans,poly-cis-Undecaprenyl phosphate <=> UMP + MurAc(oyl-L-Ala-D-gamma-Glu-L-Lys-D-Ala-D-Ala)-diphospho-undecaprenol (R05629, EC 2.7.8.13). Catalysed by phospho-N-acetylmuramoyl-pentapeptide-transferase: mraY (RSP_2101).
* MurAc(oyl-L-Ala-D-gamma-Glu-L-Lys-D-Ala-D-Ala)-diphospho-undecaprenol => Undecaprenyl-diphospho-N-acetylmuramoyl-(N-acetylglucosamine)-L-alanyl-gamma-D-glutamyl-L-lysyl-D-alanyl-D-alanine. MurAc(oyl-L-Ala-D-gamma-Glu-L-Lys-D-Ala-D-Ala)-diphospho-undecaprenol + UDP-N-acetyl-alpha-D-glucosamine <=> Undecaprenyl-diphospho-N-acetylmuramoyl-(N-acetylglucosamine)-L-alanyl-gamma-D-glutamyl-L-lysyl-D-alanyl-D-alanine + UDP (R05662, EC 2.4.1.227). Catalysed by UDP-N-acetylglucosamine--N-acetylmuramyl-(pentapeptide) pyrophosphoryl-undecaprenol N-acetylglucosamine transferase: murG (RSP_2107).
* UDP-N-acetylmuramoyl-L-alanyl-D-glutamate => UDP-N-acetylmuramoyl-L-alanyl-gamma-D-glutamyl-meso-2,6-diaminopimelate. ATP + UDP-N-acetylmuramoyl-L-alanyl-D-glutamate + meso-2,6-Diaminoheptanedioate <=> ADP + Orthophosphate + UDP-N-acetylmuramoyl-L-alanyl-gamma-D-glutamyl-meso-2,6-diaminopimelate (R02788, EC 6.3.2.13). Catalysed by UDP-N-acetylmuramoyl-L-alanyl-D-glutamate--2,6-diaminopimelate ligase: murE (RSP_2099).
* UDP-N-acetylmuramoyl-L-alanyl-gamma-D-glutamyl-meso-2,6-diaminopimelate + D-Alanyl-D-alanine => UDP-N-acetylmuramoyl-L-alanyl-D-glutamyl-6-carboxy-L-lysyl-D-alanyl-D-alanine. ATP + UDP-N-acetylmuramoyl-L-alanyl-gamma-D-glutamyl-meso-2,6-diaminopimelate + D-Alanyl-D-alanine <=> ADP + Orthophosphate + UDP-N-acetylmuramoyl-L-alanyl-D-glutamyl-6-carboxy-L-lysyl-D-alanyl-D-alanine (R04617, EC 6.3.2.10). Catalysed by UDP-N-acetylmuramoyl-tripeptide--D-alanyl-D-alanine ligase: murF.
* UDP-N-acetylmuramoyl-L-alanyl-D-glutamyl-6-carboxy-L-lysyl-D-alanyl-D-alanine + di-trans,poly-cis-Undecaprenyl phosphate => Undecaprenyl-diphospho-N-acetylmuramoyl-L-alanyl-D-glutamyl-meso-2,6-diaminopimeloyl-D-alanyl-D-alanine. UDP-N-acetylmuramoyl-L-alanyl-D-glutamyl-6-carboxy-L-lysyl-D-alanyl-D-alanine + di-trans,poly-cis-Undecaprenyl phosphate <=> UMP + Undecaprenyl-diphospho-N-acetylmuramoyl-L-alanyl-D-glutamyl-meso-2,6-diaminopimeloyl-D-alanyl-D-alanine (R05630, EC 2.7.8.13). Catalysed by phospho-N-acetylmuramoyl-pentapeptide-transferase: mraY.
* Undecaprenyl-diphospho-N-acetylmuramoyl-L-alanyl-D-glutamyl-meso-2,6-diaminopimeloyl-D-alanyl-D-alanine => Undecaprenyl-diphospho-N-acetylmuramoyl-(N-acetylglucosamine)-L-alanyl-D-glutamyl-meso-2,6-diaminopimeloyl-D-alanyl-D-alanine. Undecaprenyl-diphospho-N-acetylmuramoyl-L-alanyl-D-glutamyl-meso-2,6-diaminopimeloyl-D-alanyl-D-alanine + UDP-N-acetyl-alpha-D-glucosamine <=> Undecaprenyl-diphospho-N-acetylmuramoyl-(N-acetylglucosamine)-L-alanyl-D-glutamyl-meso-2,6-diaminopimeloyl-D-alanyl-D-alanine + UDP (R05032, EC 2.4.1.227). Catalysed by UDP-N-acetylglucosamine--N-acetylmuramyl-(pentapeptide) pyrophosphoryl-undecaprenol N-acetylglucosamine transferase: murG.
* UDP-N-acetyl-3-(1-carboxyvinyl)-D-glucosamine => UDP-N-acetylmuramate. UDP-N-acetylmuramate + NADP+ <=> UDP-N-acetyl-3-(1-carboxyvinyl)-D-glucosamine + NADPH + H+ (R03192, EC 1.3.1.98). Catalysed by UDP-N-acetylmuramate dehydrogenase: murB.
* D-Alanine <=> D-Alanyl-D-alanine. ATP + 2 D-Alanine <=> ADP + Orthophosphate + D-Alanyl-D-alanine (R01150, EC 6.3.2.4). Catalysed by D-alanine-D-alanine ligase: ddlA (RSP_2111).
* trans,trans-Farnesyl diphosphate => di-trans,poly-cis-Undecaprenyl diphosphate. trans,trans-Farnesyl diphosphate + 8 Isopentenyl diphosphate <=> di-trans,poly-cis-Undecaprenyl diphosphate + 8 Diphosphate (R06447, EC 2.5.1.31). Catalysed by undecaprenyl diphosphate synthase: uppS (RSP_2707).
* di-trans,poly-cis-Undecaprenyl diphosphate => di-trans,poly-cis-Undecaprenyl phosphate. di-trans,poly-cis-Undecaprenyl diphosphate + H2O <=> di-trans,poly-cis-Undecaprenyl phosphate + Orthophosphate (R05627, EC 3.6.1.27). Catalysed by undecaprenyl-diphosphatase: uppP (RSP_1150); undecaprenyl-diphosphatase: bcrC (RSP_2161).

Other genes on the map:
* RSP_1145: Peptidoglycan transglycosylase [K03814; EC 2.4.99.28]
* mrcA (RSP_2978): Penicillin-binding protein 1A (PBP-1a) [K05366; EC 2.4.99.28, 3.4.16.4]
* RSP_1355: Glycosyl transferase, family 51 [K05367; EC 2.4.99.28]
* ftsW (RSP_2106): cell division protein FtsW [K03588; EC 2.4.99.28]
* rodA (RSP_2325): cell elongation-specific peptidoglycan biosynthesis regulator RodA [K05837; EC 2.4.99.28]
* pbpA (RSP_2326): peptidoglycan glycosyltransferase [K05515; EC 3.4.16.4]
* ftsI (RSP_2098): Cell division protein FtsI/penicillin-binding protein 2 [K03587; EC 3.4.16.4]
* RSP_0550: putative D-alanyl-D-alanine carboxypeptidase [K07258; EC 3.4.16.4]
* RSP_0688: putative penicillin-binding protein [K07258; EC 3.4.16.4]
* RSP_0582: putative penicillin binding protein [K07259; EC 3.4.16.4, 3.4.21.-]
